1403338.3 (emmamglass/Bacterial_Pathogens_GENRE_Database): Benzoate degradation
Organism: Porphyromonas gingivalis A7A1-28
3 reactions and 3 genes.
The model file names no subsystems; reactions are grouped by the subsystem or pathway that their identifiers have in BiGG, VMH, KEGG or MetaCyc, so a group may be only a fragment of its pathway.
The model names genes by KEGG entries, such as vbc:C5Q97_18630. These are probably homologs, not this organism's own genes.

1. 4-Carboxymuconolactone carboxy-lyase (rxn02483_c), EC 4.1.1.44
   4-Carboxymuconolactone + H+ → CO2 + 3-oxoadipate-enol-lactone  (cytosol)
   Genes: vbc:C5Q97_18630

2. 4-Carboxymethylbut-3-en-4-olide enol-lactonohydrolase (rxn02144_c), EC 3.1.1.24
   3-oxoadipate-enol-lactone + H2O ⇌ 3-Oxoadipate + H+  (cytosol)
   Genes: pms:KNP414_02360

3. (S)-3-Hydroxybutanoyl-CoA:NADP+ oxidoreductase (rxn34632_c), EC 1.1.1.157
   NADPH + H+ + Acetoacetyl-CoA ⇌ NADP + (S)-3-Hydroxybutyryl-CoA  (cytosol)
   Genes: pgt:PGTDC60_1128